One subsystem of ModelinRefCondition_f6p_c (bgoli/cbmpy-dev), a genome-scale metabolic model of an organism or community that the file does not name: 3 reactions.
The model file names no subsystems; reactions are grouped by the subsystem or pathway that their identifiers have in BiGG, VMH, KEGG or MetaCyc, so a group may be only a fragment of its pathway.

1. acid phosphatase (FMN), EC 3.1.3.102, 3.1.3.2
   H2O + FMN → Phosphate + Riboflavin  (cytosol)

2. GTP cyclohydrolase II
   3 H2O + GTP → 2 H+ + Diphosphate + Formate + 2,5-Diamino-6-hydroxy-4-(5'-phosphoribosylamino)-pyrimidine  (cytosol)

3. diaminohydroxyphosphoribosylaminopyrimidine deaminase
   H+ + H2O + 2,5-Diamino-6-hydroxy-4-(5'-phosphoribosylamino)-pyrimidine → Ammonium + 5-Amino-6-(5'-phosphoribosylamino)uracil  (cytosol)

Subsystem: Riboflavin metabolism